Transport reactions in Homo sapiens (part 15 of 21)
Subsystem of blankName (saracardoso/Metabolic_Models), a genome-scale metabolic model of Homo sapiens. It holds 4034 reactions and 586 genes.

reaction | equation | compartment | EC | gene rule | PMID
Transport of Lipoxin B4, Proton Symport | H+ [cytosol] + lipoxin B4 [cytosol] → H+ [extracellular] + lipoxin B4 [extracellular] | several | - | - | 7810593 Closed in the default model.
Transport of Anandamide, Diffusion | anandamide [cytosol] ⇌ anandamide [extracellular] | several | - | - | 15979096, 15930521
Transport of 5, 6-EET, Active Transport | 5,6-EET [cytosol] + ATP [cytosol] + H2O [cytosol] → ADP [cytosol] + H+ [cytosol] + Pi [cytosol] + 5,6-EET [extracellular] | several | - | - | 9831619, 5555776, 23104810 Closed in the default model.
Transport of 5, 6-EET, Diffusion | 5,6-EET [cytosol] ⇌ 5,6-EET [extracellular] | several | - | - | -
Transport of 8, 9-EET, Diffusion | 8,9-EET [cytosol] ⇌ 8,9-EET [extracellular] | several | - | - | -
Transport of 8, 9-EET, Active Transport | 8,9-EET [cytosol] + ATP [cytosol] + H2O [cytosol] → ADP [cytosol] + H+ [cytosol] + Pi [cytosol] + 8,9-EET [extracellular] | several | - | - | 9831619, 5555776, 23104810 Closed in the default model.
Transport of 9 (10)-Epome, Active Transport | 9(10)-EpOME [cytosol] + ATP [cytosol] + H2O [cytosol] → ADP [cytosol] + H+ [cytosol] + Pi [cytosol] + 9(10)-EpOME [extracellular] | several | - | - | 9831619, 5555776, 23104810 Closed in the default model.
Transport of 9 (10)-Epome, Diffusion | 9(10)-EpOME [cytosol] ⇌ 9(10)-EpOME [extracellular] | several | - | - | -
Transport of 12 (13)-Epome, FATP | 12(13)-EpOME [cytosol] + ATP [cytosol] + H2O [cytosol] → ADP [cytosol] + H+ [cytosol] + Pi [cytosol] + 12(13)-EpOME [extracellular] | several | - | - | 9831619, 5555776, 23104810 Closed in the default model.
Transport of 12 (13)-Epome, Diffusion | 12(13)-EpOME [cytosol] ⇌ 12(13)-EpOME [extracellular] | several | - | - | -
Transport of 6-Oxo-Prostaglandin F1Alpha, Intracellular | 6-oxo-prostaglandin F1alpha [endoplasmic reticulum] ⇌ 6-oxo-prostaglandin F1alpha [cytosol] | several | - | - | -
Transport of 5Beta-Cholestane-3Alpha, 7Alpha, 12Alpha, 24S, 25-Pentol, Active Transport | ATP [cytosol] + H2O [cytosol] + 5beta-cholestane-3alpha,7alpha,12alpha,24s,25-pentol [cytosol] → ADP [cytosol] + H+ [cytosol] + Pi [cytosol] + 5beta-cholestane-3alpha,7alpha,12alpha,24s,25-pentol [extracellular] | several | - | ABCB11 or ABCC3 or ABCC11 | - Closed in the default model.
Active Transport of 8-Dehydrocholesterol | ATP [cytosol] + H2O [cytosol] + 8-Dehydrocholesterol [cytosol] → ADP [cytosol] + H+ [cytosol] + Pi [cytosol] + 8-Dehydrocholesterol [extracellular] | several | - | - | - Closed in the default model.
Transport of 8-Dehydrocholesterol, Diffusion | 8-Dehydrocholesterol [cytosol] → 8-Dehydrocholesterol [extracellular] | several | - | - | - Closed in the default model.
Transport of Acetyl-Alanine | N-acetyl-L-alanine [cytosol] → N-acetyl-L-alanine [extracellular] | several | - | - | - Closed in the default model.
Transport of N-Acetyl-L-Asparagine | N-acetyl-L-asparagine [cytosol] → N-acetyl-L-asparagine [extracellular] | several | - | - | - Closed in the default model.
Transport for Beta-Hydroxy-Beta-Methylbutyrate | beta-hydroxy-beta-methylbutyrate [cytosol] ⇌ beta-hydroxy-beta-methylbutyrate [extracellular] | several | - | - | -
Transport of 6-Trans-Leukotriene B4, Active Transport | 6-trans-LTB4 [cytosol] + ATP [cytosol] + H2O [cytosol] → ADP [cytosol] + H+ [cytosol] + Pi [cytosol] + 6-trans-LTB4 [extracellular] | several | - | - | 7966417
Transport of Cis, Cis-11, 14-Eicosadienoyl Coenzyme A, Active Transport | ATP [cytosol] + H2O [cytosol] + Cis,Cis-11,14-Eicosadienoic Acid [cytosol] → ADP [cytosol] + H+ [cytosol] + Pi [cytosol] + Cis,Cis-11,14-Eicosadienoic Acid [extracellular] | several | - | - | 24653705, 9831619, 5555776, 23104810 Closed in the default model.
Transport of Cis, Cis-11, 14-Eicosadienoyl Coenzyme A, Diffusion | Cis,Cis-11,14-Eicosadienoic Acid [cytosol] ⇌ Cis,Cis-11,14-Eicosadienoic Acid [extracellular] | several | - | - | -
Transport of Androsterone Sulfate | androsterone sulfate [cytosol] ⇌ androsterone sulfate [extracellular] | several | - | - | 20649839, 16317684
Transport of 5, 12, 20-Trihete, Active Transport | 5,12,20-TriHETE [cytosol] + ATP [cytosol] + H2O [cytosol] → ADP [cytosol] + H+ [cytosol] + Pi [cytosol] + 5,12,20-TriHETE [extracellular] | several | - | - | 7966417 Closed in the default model.
Transport of Leukotriene B5, Active Transport | ATP [cytosol] + H2O [cytosol] + leukotriene B5 [cytosol] → ADP [cytosol] + H+ [cytosol] + Pi [cytosol] + leukotriene B5 [extracellular] | several | - | - | 7966417
Intracellular Transport of Cortisone | cortisone [endoplasmic reticulum] → cortisone [cytosol] | several | - | - | 20649839, 16317684 Closed in the default model.
Extracellular Transport of Cortisone | cortisone [cytosol] ⇌ cortisone [extracellular] | several | - | - | 20649839, 16317684
Transport of Dodecanedioic Acid by FATP | ATP [cytosol] + H2O [cytosol] + Dodecanedioic Acid [cytosol] → ADP [cytosol] + H+ [cytosol] + Pi [cytosol] + Dodecanedioic Acid [extracellular] | several | - | - | 24653705, 9831619, 5555776, 23104810 Closed in the default model.
Transport of Dodecanedioic Acid by Diffusion | Dodecanedioic Acid [cytosol] ⇌ Dodecanedioic Acid [extracellular] | several | - | - | -
Transport of N-Formimidoyl-L-Glutamate | N-formimino-L-glutamate [cytosol] → N-formimino-L-glutamate [extracellular] | several | - | - | - Closed in the default model.
Transport of Galactitol | galactitol [cytosol] ⇌ galactitol [extracellular] | several | - | - | -
Transport of Glycerol-2-Phosphate | 2 H+ [cytosol] + Glycerol 2-Phosphate [cytosol] → 2 H+ [extracellular] + Glycerol 2-Phosphate [extracellular] | several | - | - | - Closed in the default model.
Transport of Methylmalonate, Antiport with Phsophate | methylmalonate [cytosol] + Pi [extracellular] → Pi [cytosol] + methylmalonate [extracellular] | several | - | - | 18213522 Closed in the default model.
Transport of Hexadecanediocacid by FATP | ATP [cytosol] + H2O [cytosol] + Hexadecanediocacid [cytosol] → ADP [cytosol] + H+ [cytosol] + Pi [cytosol] + Hexadecanediocacid [extracellular] | several | - | - | 24653705, 9831619, 5555776, 23104810 Closed in the default model.
Transport of Hexadecanediocacid by Diffusion | Hexadecanediocacid [cytosol] ⇌ Hexadecanediocacid [extracellular] | several | - | - | 10331655, 11478366
Transport of Homogentisate | homogentisate [cytosol] ⇌ homogentisate [extracellular] | several | - | - | -
Transport of Homocitrulline | Homocitrulline [cytosol] ⇌ Homocitrulline [extracellular] | several | - | - | -
3- (3-Hydroxyphenyl)Propionate Transport via Proton Symport, Reversible into Caco 2 Cells | H+ [extracellular] + 3-(3-Hydroxy-Phenyl)Propionate [extracellular] ⇌ H+ [cytosol] + 3-(3-Hydroxy-Phenyl)Propionate [cytosol] | several | - | - | 15479001, 12663291, 12739169
Transport of Hexanoate, Peroxisome | hexanoyl-CoA [peroxisome] → hexanoyl-CoA [cytosol] | several | - | - | - Closed in the default model.
MAR00169 | hexanoyl-CoA [cytosol] ⇌ hexanoyl-CoA [mitochondria] | several | - | DBI | -
Transport of Hexanoate, Cytosol | hexanoyl-CoA [cytosol] ⇌ hexanoyl-CoA [extracellular] | several | - | - | -
Transport of W-Carboxy Leukotriene B4, Active Transport | 20-COOH-LTB4 [cytosol] + ATP [cytosol] + H2O [cytosol] → ADP [cytosol] + H+ [cytosol] + Pi [cytosol] + 20-COOH-LTB4 [extracellular] | several | - | - | 7966417 Closed in the default model.
Transport of W-Hydroxyl Leukotriene B4, Intracellular Transport | 20-OH-LTB4 [endoplasmic reticulum] + ATP [endoplasmic reticulum] + H2O [endoplasmic reticulum] → 20-OH-LTB4 [cytosol] + ADP [endoplasmic reticulum] + H+ [endoplasmic reticulum] + Pi [endoplasmic reticulum] | several | - | - | 7966417 Closed in the default model.
Transport of W-Hydroxyl Leukotriene B4, Active Transport | 20-OH-LTB4 [cytosol] + ATP [cytosol] + H2O [cytosol] → ADP [cytosol] + H+ [cytosol] + Pi [cytosol] + 20-OH-LTB4 [extracellular] | several | - | - | 7966417 Closed in the default model.
Transport of L-Pipecolic Acid by Sodium Symport, Extracellular | Na+ [cytosol] + L-pipecolate [cytosol] ⇌ Na+ [extracellular] + L-pipecolate [extracellular] | several | - | - | 7464982
Transport of L-Pipecolic Acid by Sodium Symport, Intracellular | Na+ [cytosol] + L-pipecolate [cytosol] ⇌ L-pipecolate [peroxisome] + Na+ [peroxisome] | several | - | - | 7464982
Transport of Lathosterol, Energy Dependant | ATP [cytosol] + H2O [cytosol] + lathosterol [cytosol] → ADP [cytosol] + H+ [cytosol] + Pi [cytosol] + lathosterol [extracellular] | several | - | - | - Closed in the default model.
Transport of Lathosterol, Diffusion | lathosterol [cytosol] ⇌ lathosterol [extracellular] | several | - | - | -
Transport of (R)-Mevalonate | (R)-mevalonate [cytosol] ⇌ (R)-mevalonate [extracellular] | several | - | - | 3643925
Transport of N- (Omega)-Hydroxyarginine, Diffusion | N-(omega)-hydroxyarginine [cytosol] → N-(omega)-hydroxyarginine [extracellular] | several | - | - | - Closed in the default model.
Transport of Phenylacetate by Diffusion | phenylacetate [cytosol] ⇌ phenylacetate [extracellular] | several | - | - | -
Transport of Erythro-5-Hydroxy-L-Lysinium, Diffusion | L-hydroxylysine [cytosol] ⇌ L-hydroxylysine [extracellular] | several | - | - | -
Transport of O-Phospho-L-Serine, Diffusion | 3-phosphoserine [cytosol] ⇌ 3-phosphoserine [extracellular] | several | - | - | -
Transport of L-Saccharopinate, Intracellular | saccharopine [cytosol] → saccharopine [mitochondria] | several | - | - | - Closed in the default model.
Transport of L-Saccharopinate, Extracellular | saccharopine [cytosol] → saccharopine [extracellular] | several | - | - | - Closed in the default model.
Transport of Sebacic Acid by Diffusion | Sebacicacid [cytosol] ⇌ Sebacicacid [extracellular] | several | - | - | 20086080, 16829065, 19801636, 10446294
Transport of Suberic Acid by Diffusion | Suberic Acid [cytosol] ⇌ Suberic Acid [extracellular] | several | - | - | 20086080, 16829065, 19801636, 10446294
Transport of Cis-5, 8-Tetradecadienoic Acid, Active Transport | ATP [cytosol] + H2O [cytosol] + Cia-5,8, Tetradecadienoic Acid [cytosol] → ADP [cytosol] + H+ [cytosol] + Pi [cytosol] + Cia-5,8, Tetradecadienoic Acid [extracellular] | several | - | - | 24653705, 9831619, 5555776, 23104810 Closed in the default model.
Transport of Cis-5, 8-Tetradecadienoic Acid, Diffusion | Cia-5,8, Tetradecadienoic Acid [cytosol] → Cia-5,8, Tetradecadienoic Acid [extracellular] | several | - | - | - Closed in the default model.
Transport of L-Threonate by Active Transport | ATP [cytosol] + H2O [cytosol] + threonate [cytosol] → ADP [cytosol] + H+ [cytosol] + Pi [cytosol] + threonate [extracellular] | several | - | - | 10420182 Closed in the default model.
Transport of Urocanate | urocanate [cytosol] ⇌ urocanate [extracellular] | several | - | - | -
Transport of W-Hydroxyl Arachidonic Acid, Intracellular | 10-HETE [endoplasmic reticulum] + ATP [endoplasmic reticulum] + H2O [endoplasmic reticulum] → 10-HETE [cytosol] + ADP [endoplasmic reticulum] + H+ [endoplasmic reticulum] + Pi [endoplasmic reticulum] | several | - | - | 24653705, 9831619, 5555776, 23104810 Closed in the default model.
Transport of Acetyl Isoleucine, Intracellular | Acetyl Isoleucine (Chemspider Id: 9964364) [mitochondria] → Acetyl Isoleucine (Chemspider Id: 9964364) [cytosol] | several | - | - | - Closed in the default model.
Transport of Acetyl Isoleucine, Extracellular | Acetyl Isoleucine (Chemspider Id: 9964364) [cytosol] → Acetyl Isoleucine (Chemspider Id: 9964364) [extracellular] | several | - | - | - Closed in the default model.
Transport of Acetyl Leucine, Intracellular | N-Acetylleucine [mitochondria] → N-Acetylleucine [cytosol] | several | - | - | - Closed in the default model.
Transport of Acetyl Leucine, Extracellular | N-Acetylleucine [cytosol] → N-Acetylleucine [extracellular] | several | - | - | - Closed in the default model.
Transport of Acetyl Homoserine, Intracellular | Acetylhomoserine [mitochondria] → Acetylhomoserine [cytosol] | several | - | - | - Closed in the default model.
Transport of Acetyl Homoserine, Extracellular | Acetylhomoserine [cytosol] → Acetylhomoserine [extracellular] | several | - | - | - Closed in the default model.
Transport of Phenylacetylglycine, Extracellular | Phenylacetylglycine_phacgly [cytosol] → Phenylacetylglycine_phacgly [extracellular] | several | - | - | - Closed in the default model.
Transport of Estriol | ATP [cytosol] + estriol [cytosol] + H2O [cytosol] → ADP [cytosol] + estriol [extracellular] + H+ [cytosol] + Pi [cytosol] | several | - | - | 19489700 Closed in the default model.
P-Cresol Uptake into the Liver | P-Cresol [extracellular] → P-Cresol [cytosol] | several | - | - | 21343587
Transport of Trehalose, Reversible | trehalose [extracellular] → trehalose [cytosol] | several | - | - | 12065209 Closed in the default model.
Transport of 16Alpha-Hydroxyestrone | 16alpha-hydroxyestrone [cytosol] ⇌ 16alpha-hydroxyestrone [extracellular] | several | - | - | 24870542
Transport of Maltotetraose, Reversible | maltotetraose [extracellular] ⇌ maltotetraose [cytosol] | several | - | - | 24870542
Transport of 6,7-Dihydrobiopterin | dihydrobiopterin [cytosol] ⇌ dihydrobiopterin [extracellular] | several | - | - | 24870542
Transport of AlaArgCys, Extracellular | H+ [extracellular] + Alanyl-Arginyl-Cysteine [extracellular] → H+ [cytosol] + Alanyl-Arginyl-Cysteine [cytosol] | several | - | SLC15A1 or SLC15A2 | - Closed in the default model.
Transport of AlaArgGly, Extracellular | H+ [extracellular] + Alanyl-Arginyl-Glycine [extracellular] → H+ [cytosol] + Alanyl-Arginyl-Glycine [cytosol] | several | - | SLC15A1 or SLC15A2 | - Closed in the default model.
Transport of AlaAsnLeu, Extracellular | H+ [extracellular] + Alanyl-Asparaginyl-Leucine [extracellular] → H+ [cytosol] + Alanyl-Asparaginyl-Leucine [cytosol] | several | - | SLC15A1 or SLC15A2 | - Closed in the default model.
Transport of AlaGlyLys, Extracellular | H+ [extracellular] + Alanyl-Glycyl-Lysine [extracellular] → H+ [cytosol] + Alanyl-Glycyl-Lysine [cytosol] | several | - | SLC15A1 or SLC15A2 | - Closed in the default model.
Transport of AlaHisAla, Extracellular | H+ [extracellular] + Alanyl-Histidyl-Alanine [extracellular] → H+ [cytosol] + Alanyl-Histidyl-Alanine [cytosol] | several | - | SLC15A1 or SLC15A2 | - Closed in the default model.
Transport of AlaLysThr, Extracellular | H+ [extracellular] + Alanyl-Lysine-Threonine [extracellular] → H+ [cytosol] + Alanyl-Lysine-Threonine [cytosol] | several | - | SLC15A1 or SLC15A2 | - Closed in the default model.
Transport of ArgAlaAla, Extracellular | H+ [extracellular] + Arginyl-Alanyl-Alanine [extracellular] → H+ [cytosol] + Arginyl-Alanyl-Alanine [cytosol] | several | - | SLC15A1 or SLC15A2 | - Closed in the default model.
Transport of ArgAlaPhe, Extracellular | H+ [extracellular] + Arginyl-Alanine-Phenylalanine [extracellular] → H+ [cytosol] + Arginyl-Alanine-Phenylalanine [cytosol] | several | - | SLC15A1 or SLC15A2 | - Closed in the default model.
Transport of ArgAlaThr, Extracellular | H+ [extracellular] + Arginyl-Alanyl-Threonine [extracellular] → H+ [cytosol] + Arginyl-Alanyl-Threonine [cytosol] | several | - | SLC15A1 or SLC15A2 | - Closed in the default model.
Transport of ArgArg, Extracellular | H+ [extracellular] + Arginyl-Arginine [extracellular] → H+ [cytosol] + Arginyl-Arginine [cytosol] | several | - | SLC15A1 or SLC15A2 | - Closed in the default model.
Transport of ArgArgLys, Extracellular | H+ [extracellular] + Arginyl-Arginyl-Lysine [extracellular] → H+ [cytosol] + Arginyl-Arginyl-Lysine [cytosol] | several | - | SLC15A1 or SLC15A2 | - Closed in the default model.
Transport of ArgArgMet, Extracellular | H+ [extracellular] + Arginyl-Arginyl-Metheonine [extracellular] → H+ [cytosol] + Arginyl-Arginyl-Metheonine [cytosol] | several | - | SLC15A1 or SLC15A2 | - Closed in the default model.
Transport of ArgCysGly, Extracellular | H+ [extracellular] + Arginyl-Cystinyl-Glycine [extracellular] → H+ [cytosol] + Arginyl-Cystinyl-Glycine [cytosol] | several | - | SLC15A1 or SLC15A2 | - Closed in the default model.
Transport of ArgCysSer, Extracellular | H+ [extracellular] + Arginyl-Cystinyl-Serine [extracellular] → H+ [cytosol] + Arginyl-Cystinyl-Serine [cytosol] | several | - | SLC15A1 or SLC15A2 | - Closed in the default model.
Transport of ArgGluGlu, Extracellular | H+ [extracellular] + Arginyl-Glutamyl-Glutamate [extracellular] → H+ [cytosol] + Arginyl-Glutamyl-Glutamate [cytosol] | several | - | SLC15A1 or SLC15A2 | - Closed in the default model.
Transport of ArgGluPro, Extracellular | H+ [extracellular] + Arginyl-Glutamyl-Proline [extracellular] → H+ [cytosol] + Arginyl-Glutamyl-Proline [cytosol] | several | - | SLC15A1 or SLC15A2 | - Closed in the default model.
Transport of ArgGlyGly, Extracellular | H+ [extracellular] + Arginyl-Glycyl-Glycine [extracellular] → H+ [cytosol] + Arginyl-Glycyl-Glycine [cytosol] | several | - | SLC15A1 or SLC15A2 | - Closed in the default model.
Transport of ArgHisThr, Extracellular | H+ [extracellular] + Arginyl-Histidyl-Threonine [extracellular] → H+ [cytosol] + Arginyl-Histidyl-Threonine [cytosol] | several | - | SLC15A1 or SLC15A2 | - Closed in the default model.
Transport of ArgLeuPhe, Extracellular | H+ [extracellular] + Arginyl-Leucyl-Phenylalanine [extracellular] → H+ [cytosol] + Arginyl-Leucyl-Phenylalanine [cytosol] | several | - | SLC15A1 or SLC15A2 | - Closed in the default model.
Transport of ArgLysAsp, Extracellular | H+ [extracellular] + Arginyl-Lysyl-Aspartate [extracellular] → H+ [cytosol] + Arginyl-Lysyl-Aspartate [cytosol] | several | - | SLC15A1 or SLC15A2 | - Closed in the default model.
Transport of ArgPheArg, Extracellular | H+ [extracellular] + Arginyl-Phenylalanine-Arginine [extracellular] → H+ [cytosol] + Arginyl-Phenylalanine-Arginine [cytosol] | several | - | SLC15A1 or SLC15A2 | - Closed in the default model.
Transport of ArgProMet, Extracellular | H+ [extracellular] + Arginyl-Prolyl-Methionine [extracellular] → H+ [cytosol] + Arginyl-Prolyl-Methionine [cytosol] | several | - | SLC15A1 or SLC15A2 | - Closed in the default model.
Transport of ArgProThr, Extracellular | H+ [extracellular] + Arginyl-Prolyl-Threonine [extracellular] → H+ [cytosol] + Arginyl-Prolyl-Threonine [cytosol] | several | - | SLC15A1 or SLC15A2 | - Closed in the default model.
Transport of ArgSerSer, Extracellular | H+ [extracellular] + Arginyl-Seryl-Serine [extracellular] → H+ [cytosol] + Arginyl-Seryl-Serine [cytosol] | several | - | SLC15A1 or SLC15A2 | - Closed in the default model.
Transport of ArgtyrVal, Extracellular | H+ [extracellular] + Argtyrval [extracellular] → H+ [cytosol] + Argtyrval [cytosol] | several | - | SLC15A1 or SLC15A2 | - Closed in the default model.
Transport of ArgValCys, Extracellular | H+ [extracellular] + Arginyl-Valyl-Cysteine [extracellular] → H+ [cytosol] + Arginyl-Valyl-Cysteine [cytosol] | several | - | SLC15A1 or SLC15A2 | - Closed in the default model.
Transport of ArgValTrp, Extracellular | H+ [extracellular] + Arginyl-Valyl-Tryptophan [extracellular] → H+ [cytosol] + Arginyl-Valyl-Tryptophan [cytosol] | several | - | SLC15A1 or SLC15A2 | - Closed in the default model.
Transport of AsnAsnArg, Extracellular | H+ [extracellular] + Asparaginyl-Asparaginyl-Arginine [extracellular] → H+ [cytosol] + Asparaginyl-Asparaginyl-Arginine [cytosol] | several | - | SLC15A1 or SLC15A2 | - Closed in the default model.
Transport of AsnCysCys, Extracellular | H+ [extracellular] + Asparaginyl-Cysteinyl-Cysteine [extracellular] → H+ [cytosol] + Asparaginyl-Cysteinyl-Cysteine [cytosol] | several | - | SLC15A1 or SLC15A2 | - Closed in the default model.
Transport of AsnMetPro, Extracellular | H+ [extracellular] + Asparaginyl-Methionyl-Proline [extracellular] → H+ [cytosol] + Asparaginyl-Methionyl-Proline [cytosol] | several | - | SLC15A1 or SLC15A2 | - Closed in the default model.
Transport of AsnPheAsp, Extracellular | H+ [extracellular] + Asparaginyl-Phenylalanyl-Aspartate [extracellular] → H+ [cytosol] + Asparaginyl-Phenylalanyl-Aspartate [cytosol] | several | - | SLC15A1 or SLC15A2 | - Closed in the default model.
Transport of AsnPheCys, Extracellular | H+ [extracellular] + Asparaginyl-Phenylalanyl-Cysteine [extracellular] → H+ [cytosol] + Asparaginyl-Phenylalanyl-Cysteine [cytosol] | several | - | SLC15A1 or SLC15A2 | - Closed in the default model.
Transport of AsntyrGly, Extracellular | H+ [extracellular] + Asparaginyl-Tyrosyl-Glycine [extracellular] → H+ [cytosol] + Asparaginyl-Tyrosyl-Glycine [cytosol] | several | - | SLC15A1 or SLC15A2 | - Closed in the default model.
Transport of AsntyrPhe, Extracellular | H+ [extracellular] + Asparaginyl-Tyrosyl-Phenylalanine [extracellular] → H+ [cytosol] + Asparaginyl-Tyrosyl-Phenylalanine [cytosol] | several | - | SLC15A1 or SLC15A2 | - Closed in the default model.
Transport of AsntyrThr, Extracellular | H+ [extracellular] + Asparaginyl-Tyrosyl-Threonine [extracellular] → H+ [cytosol] + Asparaginyl-Tyrosyl-Threonine [cytosol] | several | - | SLC15A1 or SLC15A2 | - Closed in the default model.
Transport of AspAlaArg, Extracellular | H+ [extracellular] + Asparaginyl-Alanyl-Arginine [extracellular] → H+ [cytosol] + Asparaginyl-Alanyl-Arginine [cytosol] | several | - | SLC15A1 or SLC15A2 | - Closed in the default model.
Transport of AspAsnGlu, Extracellular | H+ [extracellular] + Aspartyl-Asparaginyl-Glutamate [extracellular] → H+ [cytosol] + Aspartyl-Asparaginyl-Glutamate [cytosol] | several | - | SLC15A1 or SLC15A2 | - Closed in the default model.
Transport of AspGlu, Extracellular | H+ [extracellular] + Aspartyl-Glutamate [extracellular] → H+ [cytosol] + Aspartyl-Glutamate [cytosol] | several | - | SLC15A1 or SLC15A2 | - Closed in the default model.
Transport of AspGluPro, Extracellular | H+ [extracellular] + Aspartyl-Glutamyl-Proline [extracellular] → H+ [cytosol] + Aspartyl-Glutamyl-Proline [cytosol] | several | - | SLC15A1 or SLC15A2 | - Closed in the default model.
Transport of AspGluTrp, Extracellular | H+ [extracellular] + Aspartyl-Glutamyl-Tryptophan [extracellular] → H+ [cytosol] + Aspartyl-Glutamyl-Tryptophan [cytosol] | several | - | SLC15A1 or SLC15A2 | - Closed in the default model.
Transport of AspHisCys, Extracellular | H+ [extracellular] + Aspartyl-Histidyl-Cysteine [extracellular] → H+ [cytosol] + Aspartyl-Histidyl-Cysteine [cytosol] | several | - | SLC15A1 or SLC15A2 | - Closed in the default model.
Transport of AspHisPro, Extracellular | H+ [extracellular] + Aspartyl-Histidyl-Proline [extracellular] → H+ [cytosol] + Aspartyl-Histidyl-Proline [cytosol] | several | - | SLC15A1 or SLC15A2 | - Closed in the default model.
Transport of AspLysGlu, Extracellular | H+ [extracellular] + Aspartyl-Lysyl-Glutamate [extracellular] → H+ [cytosol] + Aspartyl-Lysyl-Glutamate [cytosol] | several | - | SLC15A1 or SLC15A2 | - Closed in the default model.
Transport of AspLysHis, Extracellular | H+ [extracellular] + Aspartyl-Lysyl-Histidine [extracellular] → H+ [cytosol] + Aspartyl-Lysyl-Histidine [cytosol] | several | - | SLC15A1 or SLC15A2 | - Closed in the default model.
Transport of AspMetAsp, Extracellular | H+ [extracellular] + Aspartyl-Methionyl-Aspartate [extracellular] → H+ [cytosol] + Aspartyl-Methionyl-Aspartate [cytosol] | several | - | SLC15A1 or SLC15A2 | - Closed in the default model.
Transport of AspProLys, Extracellular | H+ [extracellular] + Aspartyl-Prolyl-Lysine [extracellular] → H+ [cytosol] + Aspartyl-Prolyl-Lysine [cytosol] | several | - | SLC15A1 or SLC15A2 | - Closed in the default model.
Transport of AspValAsn, Extracellular | H+ [extracellular] + Aspartyl-Valyl-Asparagine [extracellular] → H+ [cytosol] + Aspartyl-Valyl-Asparagine [cytosol] | several | - | SLC15A1 or SLC15A2 | - Closed in the default model.
Transport of CysAsnMet, Extracellular | H+ [extracellular] + Cystyl-Asparaginyl-Methionine [extracellular] → H+ [cytosol] + Cystyl-Asparaginyl-Methionine [cytosol] | several | - | SLC15A1 or SLC15A2 | - Closed in the default model.
Transport of CysAspPhe, Extracellular | H+ [extracellular] + Cystyl-Aspartyl-Phenylalanine [extracellular] → H+ [cytosol] + Cystyl-Aspartyl-Phenylalanine [cytosol] | several | - | SLC15A1 or SLC15A2 | - Closed in the default model.
Transport of CysCys, Extracellular | H+ [extracellular] + Cystyl-Cysteine [extracellular] → H+ [cytosol] + Cystyl-Cysteine [cytosol] | several | - | SLC15A1 or SLC15A2 | - Closed in the default model.
Transport of CysGlnMet, Extracellular | H+ [extracellular] + Cystyl-Glutaminyl-Methionine [extracellular] → H+ [cytosol] + Cystyl-Glutaminyl-Methionine [cytosol] | several | - | SLC15A1 or SLC15A2 | - Closed in the default model.
Transport of CysGluHis, Extracellular | H+ [extracellular] + Cystyl-Glutamyl-Histidine [extracellular] → H+ [cytosol] + Cystyl-Glutamyl-Histidine [cytosol] | several | - | SLC15A1 or SLC15A2 | - Closed in the default model.
Transport of CysGluTrp, Extracellular | H+ [extracellular] + Cystyl-Glutamyl-Tryptophan [extracellular] → H+ [cytosol] + Cystyl-Glutamyl-Tryptophan [cytosol] | several | - | SLC15A1 or SLC15A2 | - Closed in the default model.
Transport of CysLeuThr, Extracellular | H+ [extracellular] + Cystyl-Leucyl-Threonine [extracellular] → H+ [cytosol] + Cystyl-Leucyl-Threonine [cytosol] | several | - | SLC15A1 or SLC15A2 | - Closed in the default model.
Transport of CysSerMet, Extracellular | H+ [extracellular] + Cystyl-Seryl-Methionine [extracellular] → H+ [cytosol] + Cystyl-Seryl-Methionine [cytosol] | several | - | SLC15A1 or SLC15A2 | - Closed in the default model.
Transport of CystyrAsn, Extracellular | H+ [extracellular] + Cystyl-Tyrosyl-Asparagine [extracellular] → H+ [cytosol] + Cystyl-Tyrosyl-Asparagine [cytosol] | several | - | SLC15A1 or SLC15A2 | - Closed in the default model.
Transport of GlnAsnGln, Extracellular | H+ [extracellular] + Glutaminyl-Asparaginyl-Glutamine [extracellular] → H+ [cytosol] + Glutaminyl-Asparaginyl-Glutamine [cytosol] | several | - | SLC15A1 or SLC15A2 | - Closed in the default model.
Transport of GlnHisHis, Extracellular | H+ [extracellular] + Glutaminyl-Histidyl-Histidine [extracellular] → H+ [cytosol] + Glutaminyl-Histidyl-Histidine [cytosol] | several | - | SLC15A1 or SLC15A2 | - Closed in the default model.
Transport of GlnHisLys, Extracellular | H+ [extracellular] + Glutaminyl-Histidyl-Lysine [extracellular] → H+ [cytosol] + Glutaminyl-Histidyl-Lysine [cytosol] | several | - | SLC15A1 or SLC15A2 | - Closed in the default model.
Transport of GlnLysLys, Extracellular | H+ [extracellular] + Glutaminyl-Lysyl-Lysine [extracellular] → H+ [cytosol] + Glutaminyl-Lysyl-Lysine [cytosol] | several | - | SLC15A1 or SLC15A2 | - Closed in the default model.
Transport of GlnLysTrp, Extracellular | H+ [extracellular] + Glutaminyl-Lysyl-Tryptophan [extracellular] → H+ [cytosol] + Glutaminyl-Lysyl-Tryptophan [cytosol] | several | - | SLC15A1 or SLC15A2 | - Closed in the default model.
Transport of GlnProGlu, Extracellular | H+ [extracellular] + Glutaminyl-Prolyl-Glutamate [extracellular] → H+ [cytosol] + Glutaminyl-Prolyl-Glutamate [cytosol] | several | - | SLC15A1 or SLC15A2 | - Closed in the default model.
Transport of GlnTrpGlu, Extracellular | H+ [extracellular] + Glutaminyl-Tryptophanyl-Glutamate [extracellular] → H+ [cytosol] + Glutaminyl-Tryptophanyl-Glutamate [cytosol] | several | - | SLC15A1 or SLC15A2 | - Closed in the default model.
Transport of GlntyrLeu, Extracellular | H+ [extracellular] + Glutaminyl-Tyrosyl-Leucine [extracellular] → H+ [cytosol] + Glutaminyl-Tyrosyl-Leucine [cytosol] | several | - | SLC15A1 or SLC15A2 | - Closed in the default model.
Transport of GluArgLeu, Extracellular | H+ [extracellular] + Glutaminyl-Arginyl-Leucine [extracellular] → H+ [cytosol] + Glutaminyl-Arginyl-Leucine [cytosol] | several | - | SLC15A1 or SLC15A2 | - Closed in the default model.
Transport of GluAsnLeu, Extracellular | H+ [extracellular] + Glutaminyl-Asparaginyl-Leucine [extracellular] → H+ [cytosol] + Glutaminyl-Asparaginyl-Leucine [cytosol] | several | - | SLC15A1 or SLC15A2 | - Closed in the default model.
Transport of GluGlu, Extracellular | H+ [extracellular] + Glutamyl-Glutamate [extracellular] → H+ [cytosol] + Glutamyl-Glutamate [cytosol] | several | - | SLC15A1 or SLC15A2 | - Closed in the default model.
Transport of GluIleLys, Extracellular | H+ [extracellular] + Glutamyl-Isoleucyl-Lysine [extracellular] → H+ [cytosol] + Glutamyl-Isoleucyl-Lysine [cytosol] | several | - | SLC15A1 or SLC15A2 | - Closed in the default model.
Transport of GluLeu, Extracellular | H+ [extracellular] + Glutamyl-Leucine [extracellular] → H+ [cytosol] + Glutamyl-Leucine [cytosol] | several | - | SLC15A1 or SLC15A2 | - Closed in the default model.
Transport of GluMet, Extracellular | H+ [extracellular] + Glutamyl-Methionine [extracellular] → H+ [cytosol] + Glutamyl-Methionine [cytosol] | several | - | SLC15A1 or SLC15A2 | - Closed in the default model.
Transport of GluMetHis, Extracellular | H+ [extracellular] + Glutamyl-Methioninyl-Histidine [extracellular] → H+ [cytosol] + Glutamyl-Methioninyl-Histidine [cytosol] | several | - | SLC15A1 or SLC15A2 | - Closed in the default model.
Transport of GluThr, Extracellular | H+ [extracellular] + Glutamyl-Threonine [extracellular] → H+ [cytosol] + Glutamyl-Threonine [cytosol] | several | - | SLC15A1 or SLC15A2 | - Closed in the default model.
Transport of GluThrLys, Extracellular | H+ [extracellular] + Glutamyl-Threonyl-Lysine [extracellular] → H+ [cytosol] + Glutamyl-Threonyl-Lysine [cytosol] | several | - | SLC15A1 or SLC15A2 | - Closed in the default model.
Transport of GluTrpAla, Extracellular | H+ [extracellular] + Glutamyl-Tryptophanyl-Alanine [extracellular] → H+ [cytosol] + Glutamyl-Tryptophanyl-Alanine [cytosol] | several | - | SLC15A1 or SLC15A2 | - Closed in the default model.
Transport of GlyHisAsn, Extracellular | H+ [extracellular] + Glycyl-Histidyl-Asparagine [extracellular] ⇌ H+ [cytosol] + Glycyl-Histidyl-Asparagine [cytosol] | several | - | SLC15A1 or SLC15A2 | -
Transport of GlyHisLys, Extracellular | H+ [extracellular] + Glycyl-Histidyl-Lysine [extracellular] → H+ [cytosol] + Glycyl-Histidyl-Lysine [cytosol] | several | - | SLC15A1 or SLC15A2 | - Closed in the default model.
Transport of GlyLysCys, Extracellular | H+ [extracellular] + Glycyl-Lysyl-Cysteine [extracellular] → H+ [cytosol] + Glycyl-Lysyl-Cysteine [cytosol] | several | - | SLC15A1 or SLC15A2 | - Closed in the default model.
Transport of GlyLysPhe, Extracellular | H+ [extracellular] + Glycyl-Lysyl-Phenylalanine [extracellular] → H+ [cytosol] + Glycyl-Lysyl-Phenylalanine [cytosol] | several | - | SLC15A1 or SLC15A2 | - Closed in the default model.
Transport of GlytyrLys, Extracellular | H+ [extracellular] + Glycyl-Tyrosyl-Lysine [extracellular] → H+ [cytosol] + Glycyl-Tyrosyl-Lysine [cytosol] | several | - | SLC15A1 or SLC15A2 | - Closed in the default model.
Transport of GlyValHis, Extracellular | H+ [extracellular] + Glycyl-Valyl-Histidine [extracellular] → H+ [cytosol] + Glycyl-Valyl-Histidine [cytosol] | several | - | SLC15A1 or SLC15A2 | - Closed in the default model.
Transport of HisArgCys, Extracellular | H+ [extracellular] + Histidyl-Arginyl-Cysteine [extracellular] → H+ [cytosol] + Histidyl-Arginyl-Cysteine [cytosol] | several | - | SLC15A1 or SLC15A2 | - Closed in the default model.
Transport of HisArgSer, Extracellular | H+ [extracellular] + Histidyl-Arginyl-Serine [extracellular] → H+ [cytosol] + Histidyl-Arginyl-Serine [cytosol] | several | - | SLC15A1 or SLC15A2 | - Closed in the default model.
Transport of HisAsp, Extracellular | H+ [extracellular] + Histidyl-Aspartate [extracellular] → H+ [cytosol] + Histidyl-Aspartate [cytosol] | several | - | SLC15A1 or SLC15A2 | - Closed in the default model.
Transport of HisCysCys, Extracellular | H+ [extracellular] + Histidyl-Cystyl-Cysteine [extracellular] → H+ [cytosol] + Histidyl-Cystyl-Cysteine [cytosol] | several | - | SLC15A1 or SLC15A2 | - Closed in the default model.
Transport of HisGlnAla, Extracellular | H+ [extracellular] + Histidyl-Glutaminyl-Alanine [extracellular] → H+ [cytosol] + Histidyl-Glutaminyl-Alanine [cytosol] | several | - | SLC15A1 or SLC15A2 | - Closed in the default model.
Transport of HisGlu, Extracellular | H+ [extracellular] + Histidyl-Glutamate [extracellular] → H+ [cytosol] + Histidyl-Glutamate [cytosol] | several | - | SLC15A1 or SLC15A2 | - Closed in the default model.
Transport of HisGluGln, Extracellular | H+ [extracellular] + Histidyl-Glutamyl-Glutamine [extracellular] → H+ [cytosol] + Histidyl-Glutamyl-Glutamine [cytosol] | several | - | SLC15A1 or SLC15A2 | - Closed in the default model.
Transport of HisGlyLys, Extracellular | H+ [extracellular] + Histidyl-Lysyl-Lysine [extracellular] → H+ [cytosol] + Histidyl-Lysyl-Lysine [cytosol] | several | - | SLC15A1 or SLC15A2 | - Closed in the default model.
Transport of HisHisLys, Extracellular | H+ [extracellular] + Histidyl-Histidyl-Lysine [extracellular] → H+ [cytosol] + Histidyl-Histidyl-Lysine [cytosol] | several | - | SLC15A1 or SLC15A2 | - Closed in the default model.
Transport of HisLysAla, Extracellular | H+ [extracellular] + Histidyl-Lysyl-Alanine [extracellular] → H+ [cytosol] + Histidyl-Lysyl-Alanine [cytosol] | several | - | SLC15A1 or SLC15A2 | - Closed in the default model.
Transport of HisLysGlu, Extracellular | H+ [extracellular] + Histidyl-Lysyl-Glutamate [extracellular] → H+ [cytosol] + Histidyl-Lysyl-Glutamate [cytosol] | several | - | SLC15A1 or SLC15A2 | - Closed in the default model.
Transport of HisLysIle, Extracellular | H+ [extracellular] + Histidyl-Lysyl-Isoleucine [extracellular] → H+ [cytosol] + Histidyl-Lysyl-Isoleucine [cytosol] | several | - | SLC15A1 or SLC15A2 | - Closed in the default model.
Transport of HisLysThr, Extracellular | H+ [extracellular] + Histidyl-Lysyl-Threonine [extracellular] → H+ [cytosol] + Histidyl-Lysyl-Threonine [cytosol] | several | - | SLC15A1 or SLC15A2 | - Closed in the default model.
Transport of HisLysVal, Extracellular | H+ [extracellular] + Histidyl-Lysyl-Valine [extracellular] → H+ [cytosol] + Histidyl-Lysyl-Valine [cytosol] | several | - | SLC15A1 or SLC15A2 | - Closed in the default model.
Transport of HisMet, Extracellular | H+ [extracellular] + Histidyl-Methionine [extracellular] → H+ [cytosol] + Histidyl-Methionine [cytosol] | several | - | SLC15A1 or SLC15A2 | - Closed in the default model.
Transport of HisMetGln, Extracellular | H+ [extracellular] + Histidyl-Methionyl-Glutamine [extracellular] → H+ [cytosol] + Histidyl-Methionyl-Glutamine [cytosol] | several | - | SLC15A1 or SLC15A2 | - Closed in the default model.
Transport of HisPheArg, Extracellular | H+ [extracellular] + Histidyl-Phenylalanyl-Arginine [extracellular] → H+ [cytosol] + Histidyl-Phenylalanyl-Arginine [cytosol] | several | - | SLC15A1 or SLC15A2 | - Closed in the default model.
Transport of HisProLys, Extracellular | H+ [extracellular] + Histidyl-Prolyl-Lysine [extracellular] → H+ [cytosol] + Histidyl-Prolyl-Lysine [cytosol] | several | - | SLC15A1 or SLC15A2 | - Closed in the default model.
Transport of HisTrpHis, Extracellular | H+ [extracellular] + Histidyl-Tryptophanyl-Histidine [extracellular] → H+ [cytosol] + Histidyl-Tryptophanyl-Histidine [cytosol] | several | - | SLC15A1 or SLC15A2 | - Closed in the default model.
Transport of IleArgIle, Extracellular | H+ [extracellular] + Isoleucyl-Arginyl-Isoleucine [extracellular] → H+ [cytosol] + Isoleucyl-Arginyl-Isoleucine [cytosol] | several | - | SLC15A1 or SLC15A2 | - Closed in the default model.
Transport of IleAsnHis, Extracellular | H+ [extracellular] + Isoleucyl-Asparaginyl-Histidine [extracellular] → H+ [cytosol] + Isoleucyl-Asparaginyl-Histidine [cytosol] | several | - | SLC15A1 or SLC15A2 | - Closed in the default model.
Transport of IleAsp, Extracellular | H+ [extracellular] + Isolecyl-Aspartate [extracellular] → H+ [cytosol] + Isolecyl-Aspartate [cytosol] | several | - | SLC15A1 or SLC15A2 | - Closed in the default model.
Transport of IleGlnGlu, Extracellular | H+ [extracellular] + Isolecyl-Glutaminyl-Glutamate [extracellular] → H+ [cytosol] + Isolecyl-Glutaminyl-Glutamate [cytosol] | several | - | SLC15A1 or SLC15A2 | - Closed in the default model.
Transport of IleGlyArg, Extracellular | H+ [extracellular] + Isolecyl-Glycyl-Arginine [extracellular] → H+ [cytosol] + Isolecyl-Glycyl-Arginine [cytosol] | several | - | SLC15A1 or SLC15A2 | - Closed in the default model.
Transport of IleProLys, Extracellular | H+ [extracellular] + Isolecyl-Prolyl-Lysine [extracellular] → H+ [cytosol] + Isolecyl-Prolyl-Lysine [cytosol] | several | - | SLC15A1 or SLC15A2 | - Closed in the default model.